# De Novo Triacylglycerol Biosynthesis TG(22:1(13Z)/20:0/20:4(8Z,11Z,14Z,17Z)) (SMP0023465, PW024340)

Organism: Homo sapiens
Category: Metabolite Pathway / Metabolic

## Description
A triglyceride (TG, triacylglycerol, TAG, or triacylglyceride) is an ester derived from glycerol and three fatty acids. Triglycerides are the main constituents of body fat in humans and other animals, as well as vegetable fat. They are also present in the blood to enable the bidirectional transference of adipose fat and blood glucose from the liver, and are a major component of human skin oils. (Wikipedia) De novo biosynthesis of triglycerides is also known as the phosphatidic acid pathway, and it is mainly associated with the liver and adipose tissue. All membrane-localized enzymes are coloured dark green in the image. First, dihydroxyacetone phosphate (or glycerone phosphate) from glycolysis is used by the cytosolic enzyme glycerol-3-phosphate dehydrogenase [NAD(+)] to synthesize sn-glycerol 3-phosphate. Second, the mitochondrial outer membrane enzyme glycerol-3-phosphate acyltransferase esterifies an acyl-group to the sn-1 position of sn-glycerol 3-phosphate to form 1-acyl-sn-glycerol 3-phosphate (lysophosphatidic acid or LPA). The next three steps are localized to the endoplasmic reticulum membrane. The enzyme 1-acyl-sn-glycerol-3-phosphate acyltransferase converts LPA into phosphatidic acid (1,2-diacyl-sn-glycerol 3-phosphate) by esterifying an acyl-group to the sn-2 position of the glycerol backbone. Next, magnesium-dependent phosphatidate phosphatase catalyzes the conversion of phosphatidic acid into diacylglycerol. Last, the enzyme diacylglycerol O-acyltransferase synthesizes triacylglycerol from diacylglycerol and a fatty acyl-CoA.

## Reactions
1. NADH + Dihydroxyacetone phosphate + Hydrogen Ion => NAD + Glycerol 3-phosphate; catalyst: Glycerol-3-phosphate dehydrogenase [NAD(+)], cytoplasmic (GPD1)
2. Glycerol 3-phosphate + Erucoyl-CoA => Coenzyme A + LPA(22:1(13Z)/0:0); catalyst: Glycerol-3-phosphate acyltransferase 1, mitochondrial (GPAM)
3. Eicosanoyl-CoA + LPA(22:1(13Z)/0:0) => Coenzyme A + PA(22:1(13Z)/20:0); catalyst: 1-acyl-sn-glycerol-3-phosphate acyltransferase alpha (AGPAT1)
4. Water + PA(22:1(13Z)/20:0) => DG(22:1(13Z)/20:0/0:0) + Phosphate; catalyst: Phosphatidate phosphatase LPIN1 (LPIN1)
5. DG(22:1(13Z)/20:0/0:0) + Eicosatetraenoyl-CoA => Coenzyme A + TG(22:1(13Z)/20:0/20:4(8Z,11Z,14Z,17Z)); catalyst: Diacylglycerol O-acyltransferase 1 (DGAT1)

## Linked pathways
Glycolysis via Dihydroxyacetone phosphate

## Proteins
Glycerol-3-phosphate acyltransferase 1, mitochondrial (GPAM, Q9HCL2); Glycerol-3-phosphate dehydrogenase [NAD(+)], cytoplasmic (GPD1, P21695); 1-acyl-sn-glycerol-3-phosphate acyltransferase alpha (AGPAT1, Q99943); Diacylglycerol O-acyltransferase 1 (DGAT1, O75907); Phosphatidate phosphatase LPIN1 (LPIN1, Q14693)

## Metabolites
Coenzyme A; DG(22:1(13Z)/20:0/0:0); Dihydroxyacetone phosphate; Eicosanoyl-CoA; Eicosatetraenoyl-CoA; Erucoyl-CoA; Glycerol 3-phosphate; Hydrogen Ion; LPA(22:1(13Z)/0:0); NAD; NADH; PA(22:1(13Z)/20:0); Phosphate; TG(22:1(13Z)/20:0/20:4(8Z,11Z,14Z,17Z)); Water

## References
PMID 18238778, PMID 21873652, PMID 16214399, PMID 8944226, PMID 24549054, PMID 7772607, PMID 14702039, PMID 17974005